A KEGG organism pathway
Organism: Mycolicibacterium neoaurum VKM Ac-1815D (Prokaryotes > Bacteria > Actinomycetota > Mycolicibacterium)
Derived from the reference map by orthology, which does not show that the pathway is active here.

[Genes]
- D174_22695: short-chain dehydrogenase [K00076; EC 1.1.1.159]

Name of this pathway: Secondary bile acid biosynthesis - Mycolicibacterium neoaurum VKM Ac-1815D
KEGG pathway mne00121
Class: Metabolism > Lipid metabolism
